One subsystem of AGORA2 Escherichia coli KTE100, a genome-scale metabolic model of Escherichia coli KTE100, version 2.01: 39 reactions and 37 genes.

- CMP + 2 H+ + Plasmenylethanolamine <=> 1-Alkenyl-2-acylglycerol + CDP-ethanolamine(1-) in the cytosol. R07384, encoded by WP_000964131.1 or A1WK_RS20680.
- Ethanolamine => Acetaldehyde + Ammonium in the cytosol. Ethanolamine ammonia-lyase (EC 4.3.1.7), encoded by (A1WK_RS08035 or WP_016243755.1) or (WP_000372374.1 or A1WK_RS08040) or (A1WK_RS15080 or WP_001549160.1).
- Ethanolamine + phosphate => (2-Aminoethyl)phosphonate + Hydrogen peroxide in the cytosol. Ethanolamine phosphorylase (EC 4.99.1.-), encoded by A1WK_RS03050.
- Acetyl-CoA + D-Glucosamine 1-phosphate => N-Acetyl-D-glucosamine 1-phosphate + CoA + H+ in the cytosol. glucosamine-1-phosphate N-acetyltransferase (EC 2.3.1.157), encoded by 1182699.3.4955_5_4.peg.
- ATP + Ammonium + Undecaprenyl-diphospho-N-acetylmuramoyl-(N-acetylglucosamine)-L-alanyl-D-glutamyl-L-lysyl-D-alanyl-D-alanine => ADP + H+ + phosphate + Undecaprenyl-diphospho-N-acetylmuramoyl-(N-acetylglucosamine)-L-alanyl-D-glutaminyl-L-lysyl-D-alanyl-D-alanine in the cytosol. glutamine synthetase (uaaAgld) (EC 6.3.1.2), encoded by A1WK_RS24170.
- 3-hydroxyadipyl-CoA + NAD+ => 2 H+ + NADH + 3-Oxoadipyl-CoA in the cytosol. 3-hydroxybutyryl-CoA dehydrogenase (EC 1.1.1.157), no gene assigned.
- Glycerol 3-phosphate + fa6coa,Iso-C16:0 CoA Isohexadecanoyl-CoA <=> 1-hexadecanoyl-sn-glycerol 3-phosphate + CoA in the cytosol. Hexadecanoyl(palmitoyl)-glycerol-3-phosphate O-acyltransferase, encoded by (A1WK_RS23120 or WP_001272796.1) or (A1WK_RS15285 and A1WK_RS04665).
- D-Glucosamine 1-phosphate <=> D-Glucosamine 6-phosphate in the cytosol. phosphoglucosamine mutase (EC 5.4.2.10), encoded by 1182699.3.4339_3.peg.
- Glycerol 3-phosphate + Stearoyl-CoA (n-C18:0CoA) => 1-octadecanoyl-sn-glycerol 3-phosphate + CoA in the cytosol. Stearoyl-glycerol-3-phosphate O-acyltransferase, encoded by (A1WK_RS23120 or WP_001272796.1) or (A1WK_RS04665 and A1WK_RS15285).
- Glycerol 3-phosphate + Tetradecanoyl-CoA (n-C14:0CoA) <=> 1-tetradecanoyl-sn-glycerol 3-phosphate + CoA in the cytosol. Tetradecanoyl-CoA(myristoyl)-glycerol-3-phosphate O-acyltransferase, encoded by (WP_001272796.1 or A1WK_RS23120) or (A1WK_RS15285 and A1WK_RS04665).
- dTDP-4-dehydro-6-deoxy-alpha-D-glucose(2-) + L-glutamate => 2-Oxoglutarate + dTDP-4-amino-4,6-dideoxy-D-galactose in the cytosol. dTDP-4-amino-4,6-dideoxy-D-glucose transaminase (EC 2.6.1.59), encoded by A1WK_RS00755.
- Acetyl-CoA + dTDP-4-amino-4,6-dideoxy-D-galactose => CoA + dTDP-4-acetamido-4,6-dideoxy-D-galactose + H+ in the cytosol. dTDP-4-amino-4,6-dideoxy-D-glucose acetyltransferase (EC 2.3.1.210), encoded by A1WK_RS00760.
- dTDP-4-dehydro-6-deoxy-alpha-D-glucose(2-) => dTDP-4-dehydro-6-deoxy-L-mannose(2-) in the cytosol. DTDP-4-Dehydrorhamnose 3, 5-Epimerase (EC 5.1.3.13), no gene assigned.
- Myristoyllipoteichoic acid (n=24), linked, unsubstituted + 24 UDP-N-acetyl-alpha-D-glucosamine(2-) <=> 24 H+ + Myristoyllipoteichoic acid (n=24), linked, N-acetyl-D-glucosamine + 24 UDP in the cytosol. myristoyl-lipoteichoic acid synthesis (n=24), linked, N-acetylglucosamine substituted (EC 2.7.8.-), encoded by A1WK_RS00790.
- Palmitoyllipoteichoic acid (n=24), linked, unsubstituted + 24 UDP-N-acetyl-alpha-D-glucosamine(2-) <=> 24 H+ + Palmitoyllipoteichoic acid (n=24), linked, N-acetyl-D-glucosamine + 24 UDP in the cytosol. palmitoyl-lipoteichoic acid synthesis (n=24), linked, N-acetylglucosamine substituted (EC 2.7.8.-), encoded by A1WK_RS00790.
- Stearoyllipoteichoic acid (n=24), linked, unsubstituted + 24 UDP-N-acetyl-alpha-D-glucosamine(2-) <=> 24 H+ + Stearoyllipoteichoic acid (n=24), linked, N-acetyl-D-glucosamine + 24 UDP in the cytosol. stearoyl-lipoteichoic acid synthesis (n=24), linked, N-acetylglucosamine substituted (EC 2.7.8.-), encoded by A1WK_RS00790.
- Anteisopentadecanoyllipoteichoic acid (n=24), linked, unsubstituted + 24 UDP-N-acetyl-alpha-D-glucosamine(2-) <=> Anteisopentadecanoyllipoteichoic acid (n=24), linked, N-acetyl-D-glucosamine + 24 H+ + 24 UDP in the cytosol. anteisopentadecanoyl-lipoteichoic acid synthesis (n=24), linked, N-acetylglucosamine substituted (EC 2.7.8.-), encoded by A1WK_RS00790.
- Anteisoheptadecanoyllipoteichoic acid (n=24), linked, unsubstituted + 24 UDP-N-acetyl-alpha-D-glucosamine(2-) <=> Anteisoheptadecanoyllipoteichoic acid (n=24), linked, N-acetyl-D-glucosamine + 24 H+ + 24 UDP in the cytosol. anteisoheptadecanoyl-lipoteichoic acid synthesis (n=24), linked, N-acetylglucosamine substituted (EC 2.7.8.-), encoded by A1WK_RS00790.
- Isotetradecanoyllipoteichoic acid (n=24), linked, unsubstituted + 24 UDP-N-acetyl-alpha-D-glucosamine(2-) <=> 24 H+ + Isotetradecanoyllipoteichoic acid (n=24), linked, N-acetyl-D-glucosamine + 24 UDP in the cytosol. isotetradecanoyl-lipoteichoic acid synthesis (n=24), linked, N-acetylglucosamine substituted (EC 2.7.8.-), encoded by A1WK_RS00790.
- Isopentadecanoyllipoteichoic acid (n=24), linked, unsubstituted + 24 UDP-N-acetyl-alpha-D-glucosamine(2-) <=> 24 H+ + Isopentadecanoyllipoteichoic acid (n=24), linked, N-acetyl-D-glucosamine + 24 UDP in the cytosol. isopentadecanoyl-lipoteichoic acid synthesis (n=24), linked, N-acetylglucosamine substituted (EC 2.7.8.-), encoded by A1WK_RS00790.
- Isohexadecanoyllipoteichoic acid (n=24), linked, unsubstituted + 24 UDP-N-acetyl-alpha-D-glucosamine(2-) <=> 24 H+ + Isohexadecanoyllipoteichoic acid (n=24), linked, N-acetyl-D-glucosamine + 24 UDP in the cytosol. isohexadecanoyl-lipoteichoic acid synthesis (n=24), linked, N-acetylglucosamine substituted (EC 2.7.8.-), encoded by A1WK_RS00790.
- Isoheptadecanoyllipoteichoic acid (n=24), linked, unsubstituted + 24 UDP-N-acetyl-alpha-D-glucosamine(2-) <=> 24 H+ + Isoheptadecanoyllipoteichoic acid (n=24), linked, N-acetyl-D-glucosamine + 24 UDP in the cytosol. isoheptadecanoyl-lipoteichoic acid synthesis (n=24), linked, N-acetylglucosamine substituted (EC 2.7.8.-), encoded by A1WK_RS00790.
- H+ + NADPH + UDP-N-acetyl-3-O-(1-carboxyvinyl)-D-glucosamine => NADP+ + UDP-N-acetylmuramate in the cytosol. UDP-N-acetylenolpyruvoylglucosamine reductase (EC 1.1.1.158), encoded by WP_001016666.1 or A1WK_RS23460.
- L-alanine + ATP + UDP-N-acetylmuramate => ADP + H+ + phosphate + UDP-N-acetylmuramoyl-L-alanine in the cytosol. UDP-N-acetylmuramoyl-L-alanine synthetase (EC 6.3.2.8), encoded by A1WK_RS20660 or (WP_000044839.1 or WP_000919231.1).
- ATP + D-Glutamate + UDP-N-acetylmuramoyl-L-alanine => ADP + H+ + phosphate + UDP-N-acetylmuramoyl-L-alanyl-D-glutamate in the cytosol. UDP-N-acetylmuramoyl-L-alanyl-D-glutamate synthetase (EC 6.3.2.9), encoded by A1WK_RS20675.
- ATP + L-lysine + UDP-N-acetylmuramoyl-L-alanyl-D-glutamate <=> ADP + H+ + phosphate + UDP-N-acetylmuramoyl-L-alanyl-alpha-D-glutamyl-L-lysine in the cytosol. UDP-N-acetylmuramoyl-L-alanyl-D-glutamate:L-lysine ligase, encoded by WP_000192748.1 or A1WK_RS05455.
- meso-2,6-Diaminoheptanedioate + ATP + UDP-N-acetylmuramoyl-L-alanyl-D-glutamate => ADP + H+ + phosphate + UDP-N-acetylmuramoyl-L-alanyl-D-gamma-glutamyl-meso-2,6-diaminopimelate in the cytosol. UDP-N-acetylmuramoyl-L-alanyl-D-glutamyl-meso-2,6-diaminopimelate synthetase (EC 6.3.2.13), encoded by A1WK_RS20690.
- D-Alanyl-D-alanine + ATP + UDP-N-acetylmuramoyl-L-alanyl-D-gamma-glutamyl-meso-2,6-diaminopimelate => ADP + H+ + phosphate + UDP-N-acetylmuramoyl-L-alanyl-D-glutamyl-meso-2,6-diaminopimeloyl-D-alanyl-D-alanine in the cytosol. UDP-N-acetylmuramoyl-L-alanyl-D-glutamyl-meso-2,6-diaminopimeloyl-D-alanyl-D-alanine synthetase (EC 6.3.2.15), no gene assigned.
- Undecaprenyl phosphate + UDP-N-acetylmuramoyl-L-alanyl-D-glutamyl-meso-2,6-diaminopimeloyl-D-alanyl-D-alanine => Undecaprenyl-diphospho-N-acetylmuramoyl-L-alanyl-D-glutamyl-meso-2,6-diaminopimeloyl-D-alanyl-D-alanine + UMP in the cytosol. phospho-N-acetylmuramoyl-pentapeptide-transferase (meso-2,6-diaminopimelate) (EC 2.7.8.13), encoded by WP_000964131.1 or A1WK_RS20680.
- UDP-N-acetyl-alpha-D-glucosamine(2-) + Undecaprenyl-diphospho-N-acetylmuramoyl-L-alanyl-D-glutamyl-meso-2,6-diaminopimeloyl-D-alanyl-D-alanine => H+ + Undecaprenyl-diphospho-N-acetylmuramoyl-(N-acetylglucosamine)-L-ala-D-glu-meso-2,6-diaminopimeloyl-D-ala-D-ala + UDP in the cytosol. UDP-N-acetylglucosamine-N-acetylmuramyl-(pentapeptide)pyrophosphoryl-undecaprenol N-acetylglucosamine transferase (EC 2.4.1.227), encoded by WP_000016560.1 or A1WK_RS20665.
- ATP + Ammonium + Undecaprenyl-diphospho-N-acetylmuramoyl-(N-acetylglucosamine)-L-ala-D-glu-meso-2,6-diaminopimeloyl-D-ala-D-ala => ADP + H+ + phosphate + Undecaprenyl-diphospho-N-acetylmuramoyl-(N-acetylglucosamine)-L-alanyl-D-glutaminyl-meso-2,6-diaminopimeloyl-D-alanyl-D-alanine in the cytosol. glutamine synthetase (uaagmda) (EC 6.3.1.2), encoded by A1WK_RS24170.
- Peptidoglycan polymer (n-1 subunits) + H+ + Undecaprenyl-diphospho-N-acetylmuramoyl-(N-acetylglucosamine)-L-ala-D-glu-meso-2,6-diaminopimeloyl-D-ala-D-ala => Peptidoglycan polymer (n subunits) + CO2 + Undecaprenyl diphosphate in the cytosol. Peptidoglycan subunit synthesis, encoded by A1WK_RS20385 or A1WK_RS02915.
- H2O + Undecaprenyl diphosphate => H+ + phosphate + Undecaprenyl phosphate in the cytosol. undecaprenyl-diphosphatase (EC 3.6.1.27), encoded by WP_001281927.1 or A1WK_RS04675 or WP_001295291.1.
- UDP-N-acetyl-alpha-D-glucosamine(2-) + Undecaprenyl phosphate => UMP + Undecaprenyl diphospho N-acetyl-glucosamine in the cytosol. UDP-N-acetylglucosamine:undecaprenylphosphate N-acetylglucosamine -1-phosphate transferase (EC 2.7.8.33), encoded by A1WK_RS00790.
- UDP-N-acetylmuramoyl-L-alanyl-gamma-D-glutamyl-L-lysyl-D-alanyl-D-alanine + Undecaprenyl phosphate => Undecaprenyl-diphospho-N-acetylmuramoyl-L-alanyl-gamma-D-glutamyl-L-lysyl-D-alanyl-D-alanine + UMP in the cytosol. phospho-N-acetylmuramoyl-pentapeptide-transferase (gamma-glutamate) (EC 2.7.8.13), encoded by A1WK_RS20680 or WP_000964131.1.
- Undecaprenyl-diphospho-N-acetylmuramoyl-L-alanyl-gamma-D-glutamyl-L-lysyl-D-alanyl-D-alanine + UDP-N-acetyl-alpha-D-glucosamine(2-) => H+ + Undecaprenyl-diphospho-N-acetylmuramoyl-(N-acetylglucosamine)-L-alanyl-gamma-D-glutamyl-L-lysyl-D-alanyl-D-alanine + UDP in the cytosol. UDP-N-acetylglucosamine-N-acetylmuramyl-(pentapeptide)pyrophosphoryl-undecaprenol N-acetylglucosamine transferase (EC 2.4.1.227), encoded by WP_000016560.1 or A1WK_RS20665.
- ATP + Ammonium + Undecaprenyl-diphospho-N-acetylmuramoyl-(N-acetylglucosamine)-L-alanyl-gamma-D-glutamyl-L-lysyl-D-alanyl-D-alanine => ADP + H+ + phosphate + Undecaprenyl-diphospho-N-acetylmuramoyl-(N-acetylglucosamine)-L-alanyl-D-isoglutaminyl-L-lysyl-D-alanyl-D-alanine in the cytosol. glutamine synthetase (uaaGgla) (EC 6.3.1.2), encoded by A1WK_RS24170.
- Farnesyl diphosphate + 8 Isopentenyl diphosphate => 8 Diphosphate + Undecaprenyl diphosphate in the cytosol. Undecaprenyl diphosphate synthase (EC 2.5.1.31), encoded by A1WK_RS20265.
- 2-Octaprenyl-6-methoxy-1,4-benzoquinone + S-Adenosyl-L-methionine => 2-Octaprenyl-3-methyl-6-methoxy-1,4-benzoquinone + S-Adenosyl-L-homocysteine + H+ in the cytosol. URFGTT (EC 2.1.1.-), encoded by 1182699.3.5055_13.peg.

Genes: A1WK_RS00790, WP_000192748.1, A1WK_RS05455, WP_000964131.1, A1WK_RS20680, A1WK_RS08035, WP_016243755.1, WP_000372374.1, A1WK_RS08040, A1WK_RS15080, WP_001549160.1, A1WK_RS03050, 1182699.3.4955_5_4.peg, A1WK_RS24170, A1WK_RS23120, WP_001272796.1, A1WK_RS15285, A1WK_RS04665, A1WK_RS20385, A1WK_RS02915, 1182699.3.4339_3.peg, A1WK_RS00760, A1WK_RS00755, A1WK_RS20690, WP_000016560.1, A1WK_RS20665, A1WK_RS20675, A1WK_RS20660, WP_000044839.1, WP_000919231.1, WP_001016666.1, A1WK_RS23460, WP_001281927.1, A1WK_RS04675, WP_001295291.1, A1WK_RS20265, 1182699.3.5055_13.peg

Subsystem: Cell wall biosynthesis